One subsystem of AGORA 1.03 Paenibacillus alvei DSM 29, a genome-scale metabolic model of Paenibacillus alvei DSM 29: 18 reactions and 25 genes.

1. Cytosine Deaminase, EC 3.5.4.1
   cytosine + H2O + H+ => Ammonium + uracil  (cytosol)
   Genes: g.25496.CDS.1302 or g.25496.CDS.426 or g.25496.CDS.501 or g.25496.CDS.2737

2. Pyrimidine-Nucleoside Phosphorylase (Uracil), EC 2.4.2.2, 2.4.2.3
   phosphate + Uridine <=> alpha-D-Ribose 1-phosphate + uracil  (cytosol)
   Genes: g.25496.CDS.3156

3. pyrimidine nucleoside phosphorylase cytosine
   cytosine + alpha-D-Ribose 1-phosphate <=> Cytidine + phosphate  (cytosol)
   Genes: g.25496.CDS.3156

4. Cytidine Deaminase, EC 3.5.4.5
   Cytidine + H2O + H+ => Ammonium + Uridine  (cytosol)
   Genes: g.25496.CDS.3040 or g.25496.CDS.2636

5. DCMP Deaminase, EC 3.5.4.12
   dCMP + H2O + H+ <=> dUMP + Ammonium  (cytosol)
   Genes: g.25496.CDS.3201

6. 5-Nucleotidase (dUMP), EC 3.1.3.5, 3.1.3.89
   dUMP + H2O => Deoxyuridine + phosphate  (cytosol)
   Genes: g.25496.CDS.5362 or g.25496.CDS.965 or g.25496.CDS.4430

7. dCTP aminohydrolase (dUMP-forming)
   dCTP + 2 H2O => dUMP + Ammonium + Diphosphate  (cytosol)
   Genes: g.25496.CDS.3040

8. Dihydropyrimidinase (5, 6-Dihydrouracil), EC 3.5.2.2
   5,6-dihydrouracil + H2O => N-carbamoyl-beta-alaninate + H+  (cytosol)
   Genes: g.25496.CDS.4819 or g.25496.CDS.4851 or g.25496.CDS.197 or g.25496.CDS.5779 or g.25496.CDS.4444 or g.25496.CDS.5350 or g.25496.CDS.6304

9. DUTP Diphosphatase, EC 3.6.1.-, 3.6.1.23, 3.6.1.9
   dUTP + H2O => dUMP + H+ + Diphosphate  (cytosol)
   Genes: (g.25496.CDS.5863 or g.25496.CDS.3378 or g.25496.CDS.6566) or (g.25496.CDS.2934 or g.25496.CDS.6476 or g.25496.CDS.4916)

10. 5-Methylcytosine aminohydrolase
   5-Methylcytosine + H2O + H+ => Ammonium + Thymine  (cytosol)
   Genes: g.25496.CDS.501 or g.25496.CDS.2737 or g.25496.CDS.426 or g.25496.CDS.1302

11. 5, 6-Dihydrothymine:NAD+ Oxidoreductase, EC 1.3.1.1
   H+ + NADH + Thymine => 5,6-dihydrothymine + NAD+  (cytosol)
   Genes: g.25496.CDS.2918

12. Dihydropyrimidinase (Dihydrothymine), EC 3.5.2.2
   5,6-dihydrothymine + H2O => 3-Ureidoisobutyrate + H+  (cytosol)
   Genes: g.25496.CDS.197 or g.25496.CDS.5779 or g.25496.CDS.4444 or g.25496.CDS.6304 or g.25496.CDS.5350 or g.25496.CDS.4819 or g.25496.CDS.4851

13. 5-Nucleotidase (UMP), EC 3.1.3.5
   H2O + UMP => phosphate + Uridine  (cytosol)
   Genes: g.25496.CDS.4430 or g.25496.CDS.965 or g.25496.CDS.5362

14. 5-Nucleotidase (dCMP), EC 3.1.3.5, 3.1.3.89
   dCMP + H2O => Deoxycytidine + phosphate  (cytosol)
   Genes: g.25496.CDS.4430 or g.25496.CDS.965 or g.25496.CDS.5362

15. Deoxycytidine Deaminase, EC 3.5.4.5
   Deoxycytidine + H2O + H+ => Deoxyuridine + Ammonium  (cytosol)
   Genes: g.25496.CDS.3040 or g.25496.CDS.2636

16. 5-Nucleotidase (CMP), EC 3.1.3.5, 3.1.3.91
   CMP + H2O => Cytidine + phosphate  (cytosol)
   Genes: g.25496.CDS.5362 or g.25496.CDS.965 or g.25496.CDS.4430

17. 5-Nucleotidase (dTMP), EC 3.1.3.35, 3.1.3.5, 3.1.3.89
   dTMP + H2O => phosphate + Thymidine  (cytosol)
   Genes: g.25496.CDS.4430 or g.25496.CDS.965 or g.25496.CDS.5362

18. 5, 6-Dihydrouracil:NAD+ Oxidoreductase
   5,6-dihydrouracil + NAD+ => H+ + NADH + uracil  (cytosol)
   Genes: g.25496.CDS.2918

Genes: g.25496.CDS.1302, g.25496.CDS.426, g.25496.CDS.501, g.25496.CDS.2737, g.25496.CDS.3040, g.25496.CDS.2636, g.25496.CDS.3201, g.25496.CDS.4819, g.25496.CDS.4851, g.25496.CDS.197, g.25496.CDS.5779, g.25496.CDS.4444, g.25496.CDS.5350, g.25496.CDS.6304, g.25496.CDS.5863, g.25496.CDS.3378, g.25496.CDS.6566, g.25496.CDS.2934, g.25496.CDS.6476, g.25496.CDS.4916, g.25496.CDS.5362, g.25496.CDS.965, g.25496.CDS.4430, g.25496.CDS.3156, g.25496.CDS.2918

Subsystem: Pyrimidine catabolism